A KEGG organism pathway
Organism: Paraburkholderia sp. SOS3 (Prokaryotes > Bacteria > Betaproteobacteria > Paraburkholderia)
The steps and any description are KEGG's general ones. This genome's genes are matched to them by orthology.
Only part of this genome's gene assignments is listed here. (part 1 of 3)

Reaction sequence 1:
(1) CO2 + D-Ribulose 1,5-bisphosphate <=> 3-Phospho-D-glycerate. D-Ribulose 1,5-bisphosphate + CO2 + H2O <=> 2 3-Phospho-D-glycerate (R00024, EC 4.1.1.39). Catalysed by ribulose-bisphosphate carboxylase large chain: rbcL (BTO02_23570); ribulose-bisphosphate carboxylase small chain: BTO02_23575.
(2) 3-Phospho-D-glycerate <=> 3-Phospho-D-glyceroyl phosphate. ATP + 3-Phospho-D-glycerate <=> ADP + 3-Phospho-D-glyceroyl phosphate (R01512, EC 2.7.2.3). Catalysed by phosphoglycerate kinase: BTO02_03505.
(3) 3-Phospho-D-glyceroyl phosphate <=> D-Glyceraldehyde 3-phosphate. D-Glyceraldehyde 3-phosphate + Orthophosphate + NAD+ <=> 3-Phospho-D-glyceroyl phosphate + NADH + H+ (R01061, EC 1.2.1.12). Catalysed by glyceraldehyde 3-phosphate dehydrogenase (phosphorylating): BTO02_17920.
(4) D-Glyceraldehyde 3-phosphate <=> Glycerone phosphate (R01015, EC 5.3.1.1). Catalysed by triosephosphate isomerase (TIM): BTO02_14385.
(5) D-Glyceraldehyde 3-phosphate + Glycerone phosphate <=> D-Fructose 1,6-bisphosphate. D-Fructose 1,6-bisphosphate <=> Glycerone phosphate + D-Glyceraldehyde 3-phosphate (R01068, EC 4.1.2.13). Catalysed by fructose-bisphosphate aldolase, class I: BTO02_32275; fructose-bisphosphate aldolase, class II: BTO02_03515.
(6) D-Fructose 1,6-bisphosphate <=> D-Fructose 6-phosphate. D-Fructose 1,6-bisphosphate + H2O <=> D-Fructose 6-phosphate + Orthophosphate (R00762, EC 3.1.3.11). Catalysed by fructose-1,6-bisphosphatase I / sedoheptulose-1,7-bisphosphatase: BTO02_23585; fructose-1,6-bisphosphatase I: BTO02_15990.
(7) D-Fructose 6-phosphate + D-Glyceraldehyde 3-phosphate <=> D-Erythrose 4-phosphate + D-Xylulose 5-phosphate (R01067, EC 2.2.1.1). Catalysed by transketolase: BTO02_11260, BTO02_17925.
(8) D-Erythrose 4-phosphate + Glycerone phosphate <=> Sedoheptulose 1,7-bisphosphate. Sedoheptulose 1,7-bisphosphate <=> Glycerone phosphate + D-Erythrose 4-phosphate (R01829, EC 4.1.2.13). Catalysed by fructose-bisphosphate aldolase, class I: BTO02_32275; fructose-bisphosphate aldolase, class II: BTO02_03515.
(9) From the product of step 7: D-Erythrose 4-phosphate + D-Fructose 6-phosphate <=> Sedoheptulose 7-phosphate + D-Glyceraldehyde 3-phosphate. Sedoheptulose 7-phosphate + D-Glyceraldehyde 3-phosphate <=> D-Erythrose 4-phosphate + D-Fructose 6-phosphate (R08575, EC 2.2.1.2). Catalysed by transaldolase: BTO02_08225.
(10) From the product of step 8: Sedoheptulose 1,7-bisphosphate <=> Sedoheptulose 7-phosphate. Sedoheptulose 1,7-bisphosphate + H2O <=> Sedoheptulose 7-phosphate + Orthophosphate (R01845, EC 3.1.3.11, 3.1.3.37). Catalysed by fructose-1,6-bisphosphatase I / sedoheptulose-1,7-bisphosphatase: BTO02_23585.
(11) Sedoheptulose 7-phosphate + D-Glyceraldehyde 3-phosphate <=> D-Ribose 5-phosphate + D-Xylulose 5-phosphate (R01641, EC 2.2.1.1). Catalysed by transketolase: BTO02_11260, BTO02_17925.
(12) D-Ribose 5-phosphate <=> D-Ribulose 5-phosphate (R01056, EC 5.3.1.6). Catalysed by ribose 5-phosphate isomerase A: BTO02_13180; ribose 5-phosphate isomerase B: BTO02_32585.
(13) From the product of step 11: D-Xylulose 5-phosphate <=> D-Ribulose 5-phosphate. D-Ribulose 5-phosphate <=> D-Xylulose 5-phosphate (R01529, EC 5.1.3.1). Catalysed by ribulose-phosphate 3-epimerase: BTO02_18455.
(14) D-Ribulose 5-phosphate <=> D-Ribulose 1,5-bisphosphate. ATP + D-Ribulose 5-phosphate <=> ADP + D-Ribulose 1,5-bisphosphate (R01523, EC 2.7.1.19). Catalysed by phosphoribulokinase: BTO02_23590.

Reaction sequence 2:
(1) beta-D-Glucose 6-phosphate <=> D-Glucono-1,5-lactone 6-phosphate. beta-D-Glucose 6-phosphate + NADP+ <=> D-Glucono-1,5-lactone 6-phosphate + NADPH + H+ (R02736, EC 1.1.1.363, 1.1.1.49). Catalysed by glucose-6-phosphate 1-dehydrogenase: BTO02_05240, BTO02_16825, BTO02_28195. Alternatively: beta-D-Glucose 6-phosphate + NAD+ <=> D-Glucono-1,5-lactone 6-phosphate + NADH + H+ (R10907, EC 1.1.1.363). Catalysed by glucose-6-phosphate 1-dehydrogenase: BTO02_05240, BTO02_16825, BTO02_28195.
(2) D-Glucono-1,5-lactone 6-phosphate <=> 6-Phospho-D-gluconate. D-Glucono-1,5-lactone 6-phosphate + H2O <=> 6-Phospho-D-gluconate (R02035, EC 3.1.1.31). Catalysed by 6-phosphogluconolactonase: BTO02_05235; 6-phosphogluconolactonase: BTO02_08295.
(3) 6-Phospho-D-gluconate <=> D-Ribulose 5-phosphate. 6-Phospho-D-gluconate + NADP+ <=> D-Ribulose 5-phosphate + CO2 + NADPH + H+ (R01528, EC 1.1.1.44). Catalysed by 6-phosphogluconate dehydrogenase: BTO02_11265, BTO02_32765. Alternatively: 6-Phospho-D-gluconate + NAD+ <=> D-Ribulose 5-phosphate + CO2 + NADH + H+ (R10221, EC 1.1.1.343). Catalysed by 6-phosphogluconate dehydrogenase: BTO02_11265, BTO02_32765.
(4) D-Ribulose 5-phosphate <=> D-Xylulose 5-phosphate. Reaction R01529 (BTO02_18455), as in step 13 of reaction sequence 1.
(5) From the product of step 3: D-Ribulose 5-phosphate <=> D-Ribose 5-phosphate. Reaction R01056 (BTO02_13180, BTO02_32585), as in step 12 of reaction sequence 1.
(6) D-Ribose 5-phosphate + D-Xylulose 5-phosphate <=> Sedoheptulose 7-phosphate + D-Glyceraldehyde 3-phosphate. Reaction R01641 (BTO02_11260, BTO02_17925), as in step 11 of reaction sequence 1.
(7) Sedoheptulose 7-phosphate + D-Glyceraldehyde 3-phosphate <=> D-Erythrose 4-phosphate + D-Fructose 6-phosphate. Reaction R08575 (BTO02_08225), as in step 9 of reaction sequence 1.
(8) D-Erythrose 4-phosphate + D-Xylulose 5-phosphate <=> D-Fructose 6-phosphate + D-Glyceraldehyde 3-phosphate. Reaction R01067 (BTO02_11260, BTO02_17925), as in step 7 of reaction sequence 1.
(9) D-Fructose 6-phosphate <=> alpha-D-Glucose 6-phosphate. alpha-D-Glucose 6-phosphate <=> D-Fructose 6-phosphate (R13199, EC 5.3.1.9). Catalysed by glucose-6-phosphate isomerase: BTO02_12210.
(10) alpha-D-Glucose 6-phosphate <=> beta-D-Glucose 6-phosphate (R02739, EC 5.3.1.9). Catalysed by glucose-6-phosphate isomerase: BTO02_12210.

Reaction sequence 3 (genes listed for only part of it):
(1) Oxaloacetate + Propanoyl-CoA <=> 2-Methylcitrate. 2-Methylcitrate + CoA <=> Propanoyl-CoA + Oxaloacetate + H2O (R00931, EC 2.3.3.5). Catalysed by 2-methylcitrate synthase: BTO02_20645, BTO02_30060.
(2) 2-Methylcitrate <=> 2-Methyl-trans-aconitate. Reaction R11263.
(3) 2-Methyl-trans-aconitate <=> (Z)-But-2-ene-1,2,3-tricarboxylate (R11264, EC 5.3.3.-). Catalysed by 2-methylaconitate isomerase: BTO02_03320.
- Alternative to steps 2-3: 2-Methylcitrate <=> (Z)-But-2-ene-1,2,3-tricarboxylate. 2-Methylcitrate <=> (Z)-But-2-ene-1,2,3-tricarboxylate + H2O (R04424, EC 4.2.1.79). Catalysed by 2-methylcitrate dehydratase: BTO02_20655.
(4) (Z)-But-2-ene-1,2,3-tricarboxylate <=> (2S,3R)-3-Hydroxybutane-1,2,3-tricarboxylate. (2S,3R)-3-Hydroxybutane-1,2,3-tricarboxylate <=> (Z)-But-2-ene-1,2,3-tricarboxylate + H2O (R04425, EC 4.2.1.99). Catalysed by aconitate hydratase A / 2-methylisocitrate dehydratase: BTO02_20660.
(5) (2S,3R)-3-Hydroxybutane-1,2,3-tricarboxylate <=> Succinate. (2S,3R)-3-Hydroxybutane-1,2,3-tricarboxylate <=> Pyruvate + Succinate (R00409, EC 4.1.3.30). Catalysed by isocitrate/methylisocitrate lyase: BTO02_09635; methylisocitrate lyase: BTO02_30055.
(6) Succinate <=> Fumarate. Quinone + Succinate <=> Hydroquinone + Fumarate (R02164, EC 1.3.5.1). Catalysed by succinate dehydrogenase flavoprotein subunit: BTO02_20615; succinate dehydrogenase iron-sulfur subunit: sdhB (BTO02_20610), sdhB (BTO02_25775); succinate dehydrogenase cytochrome b subunit: BTO02_20625; succinate dehydrogenase membrane anchor subunit: BTO02_20620; succinate dehydrogenase flavoprotein subunit: BTO02_21330; succinate dehydrogenase iron-sulfur subunit: BTO02_21355; succinate dehydrogenase subunit C: BTO02_21350; succinate dehydrogenase subunit D: BTO02_21345.
(7) Fumarate <=> (S)-Malate. (S)-Malate <=> Fumarate + H2O (R01082, EC 4.2.1.2). Catalysed by fumarate hydratase, class I: BTO02_14015; fumarate hydratase subunit alpha: BTO02_21340; fumarate hydratase, class II: BTO02_15445, BTO02_22560.
(8) (S)-Malate <=> Oxaloacetate. (S)-Malate + NAD+ <=> Oxaloacetate + NADH + H+ (R00342, EC 1.1.1.37). Catalysed by malate dehydrogenase: BTO02_20635.

Reaction sequence 4:
(1) beta-D-Glucose 6-phosphate <=> D-Glucono-1,5-lactone 6-phosphate. Reaction R02736 (BTO02_05240, BTO02_16825, BTO02_28195), as in step 1 of reaction sequence 2.
(2) D-Glucono-1,5-lactone 6-phosphate <=> 6-Phospho-D-gluconate. Reaction R02035 (BTO02_05235, BTO02_08295), as in step 2 of reaction sequence 2.
(3) 6-Phospho-D-gluconate <=> 2-Dehydro-3-deoxy-6-phospho-D-gluconate. 6-Phospho-D-gluconate <=> 2-Dehydro-3-deoxy-6-phospho-D-gluconate + H2O (R02036, EC 4.2.1.12). Catalysed by phosphogluconate dehydratase: BTO02_17845.
(4) 2-Dehydro-3-deoxy-6-phospho-D-gluconate <=> D-Glyceraldehyde 3-phosphate + Pyruvate (R05605, EC 4.1.2.14). Catalysed by 2-dehydro-3-deoxyphosphogluconate aldolase / (4S)-4-hydroxy-2-oxoglutarate aldolase: BTO02_17840.

Reaction sequence 5:
(1) Ectoine <=> N(alpha)-Acetyl-L-2,4-diaminobutyrate. Ectoine + H2O <=> N(alpha)-Acetyl-L-2,4-diaminobutyrate (R09800, EC 3.5.4.44). Catalysed by ectoine hydrolase: BTO02_06320, BTO02_27255.
(2) N(alpha)-Acetyl-L-2,4-diaminobutyrate <=> L-2,4-Diaminobutanoate. N(alpha)-Acetyl-L-2,4-diaminobutyrate + H2O <=> L-2,4-Diaminobutanoate + Acetate (R09801, EC 3.5.1.125). Catalysed by N2-acetyl-L-2,4-diaminobutanoate deacetylase: BTO02_27260.
(3) L-2,4-Diaminobutanoate <=> L-Aspartate 4-semialdehyde. L-Glutamate + L-Aspartate 4-semialdehyde <=> 2-Oxoglutarate + L-2,4-Diaminobutanoate (R06977, EC 2.6.1.76). Catalysed by L-2,4-diaminobutyrate transaminase: BTO02_27275.
(4) L-Aspartate 4-semialdehyde <=> L-Aspartate. L-Aspartate 4-semialdehyde + NAD+ + H2O <=> L-Aspartate + NADH + H+ (R09805, EC 1.2.1.-). Catalysed by aspartate-semialdehyde dehydrogenase: BTO02_27270.

Reaction sequence 6 (genes listed for only part of it):
(1) Nitrate <=> Nitrite. Reaction R00791 or R00794 or R00796 or R00798.
(2) Nitrite <=> Ammonia. Ammonia + 3 NAD+ + 2 H2O <=> Nitrite + 3 NADH + 3 H+ (R00787, EC 1.7.1.4). Catalysed by nitrite reductase [NAD(P)H] small subunit: BTO02_31745; nitrite reductase [NAD(P)H] large subunit: BTO02_31740. Alternatively: Ammonia + 3 NADP+ + 2 H2O <=> Nitrite + 3 NADPH + 3 H+ (R00789, EC 1.7.1.4). Catalysed by nitrite reductase [NAD(P)H] small subunit: BTO02_31745; nitrite reductase [NAD(P)H] large subunit: BTO02_31740.

Reaction sequence 7:
(1) Acetyl-CoA <=> Acetyl phosphate. Acetyl-CoA + Orthophosphate <=> CoA + Acetyl phosphate (R00230, EC 2.3.1.8). Catalysed by phosphate acetyltransferase: BTO02_11340, BTO02_29815.
(2) Acetyl phosphate <=> Acetate. ATP + Acetate <=> ADP + Acetyl phosphate (R00315, EC 2.7.2.1). Catalysed by acetate kinase: BTO02_29810.

Reaction sequence 8 (genes listed for only part of it):
(1) Acetyl-CoA <=> Pyruvate. Reaction R01196 or R10866.
(2) Pyruvate <=> Phosphoenolpyruvate. ATP + Pyruvate + H2O <=> AMP + Phosphoenolpyruvate + Orthophosphate (R00199, EC 2.7.9.2). Catalysed by pyruvate, water dikinase: BTO02_09875, BTO02_28590.
(3) Phosphoenolpyruvate <=> Oxaloacetate. Orthophosphate + Oxaloacetate <=> H2O + Phosphoenolpyruvate + CO2 (R00345, EC 4.1.1.31). Catalysed by phosphoenolpyruvate carboxylase: BTO02_07850.
(4) Oxaloacetate <=> (S)-Malate. Reaction R00342 (BTO02_20635), as in step 8 of reaction sequence 3.
(5) (S)-Malate <=> Fumarate. Reaction R01082 (BTO02_14015, BTO02_21340, BTO02_15445, BTO02_22560), as in step 7 of reaction sequence 3.
(6) Fumarate <=> Succinate. Reaction R02164 (BTO02_20615, sdhB, BTO02_20625, BTO02_20620, BTO02_21330, BTO02_21355, BTO02_21350, BTO02_21345), as in step 6 of reaction sequence 3.
(7) Succinate <=> Succinyl-CoA. ATP + Succinate + CoA <=> ADP + Orthophosphate + Succinyl-CoA (R00405, EC 6.2.1.5). Catalysed by succinyl-CoA synthetase alpha subunit: BTO02_03435, BTO02_27005; succinyl-CoA synthetase beta subunit: BTO02_03430, BTO02_27010.
(8) Succinyl-CoA <=> 2-Oxoglutarate. Reaction R01197.
(9) 2-Oxoglutarate <=> Isocitrate. Isocitrate + NADP+ <=> 2-Oxoglutarate + CO2 + NADPH + H+ (R00267, EC 1.1.1.42). Catalysed by isocitrate dehydrogenase: BTO02_04050, BTO02_11325.
(10) Isocitrate <=> cis-Aconitate. Isocitrate <=> cis-Aconitate + H2O (R01900, EC 4.2.1.3). Catalysed by aconitate hydratase: BTO02_20660.
(11) cis-Aconitate <=> Citrate. Citrate <=> cis-Aconitate + H2O (R01325, EC 4.2.1.3). Catalysed by aconitate hydratase: BTO02_20660.
(12) Citrate <=> (3S)-Citryl-CoA. Reaction R01322.
(13) (3S)-Citryl-CoA <=> Oxaloacetate + Acetyl-CoA. Reaction R00354.

Reaction sequence 9 (genes listed for only part of it):
(1) Glycine <=> L-Serine. 5,10-Methylenetetrahydrofolate + Glycine + H2O <=> Tetrahydrofolate + L-Serine (R00945, EC 2.1.2.1). Catalysed by glycine hydroxymethyltransferase: glyA (BTO02_17090).
(2) L-Serine <=> Hydroxypyruvate. L-Serine + Glyoxylate <=> Hydroxypyruvate + Glycine (R00588, EC 2.6.1.45). Catalysed by alanine-glyoxylate transaminase / serine-glyoxylate transaminase / serine-pyruvate transaminase: BTO02_16970, BTO02_22615, BTO02_24325.
(3) Hydroxypyruvate <=> D-Glycerate. D-Glycerate + NAD+ <=> Hydroxypyruvate + NADH + H+ (R01388, EC 1.1.1.26, 1.1.1.81). Catalysed by glyoxylate reductase: BTO02_04600; glyoxylate/hydroxypyruvate/2-ketogluconate reductase: BTO02_10580, BTO02_15350; glyoxylate/hydroxypyruvate reductase: BTO02_01955, BTO02_10175.
(4) D-Glycerate <=> 2-Phospho-D-glycerate. D-Glycerate + ATP <=> 2-Phospho-D-glycerate + ADP (R08572, EC 2.7.1.165). Catalysed by glycerate 2-kinase: BTO02_12275.
(5) 2-Phospho-D-glycerate <=> Phosphoenolpyruvate. 2-Phospho-D-glycerate <=> Phosphoenolpyruvate + H2O (R00658, EC 4.2.1.11). Catalysed by enolase 1/2/3: BTO02_09165.
(6) Phosphoenolpyruvate <=> Oxaloacetate. Reaction R00345 (BTO02_07850), as in step 3 of reaction sequence 8.
(7) Oxaloacetate <=> (S)-Malate. Reaction R00342 (BTO02_20635), as in step 8 of reaction sequence 3.
(8) (S)-Malate <=> L-Malyl-CoA. Reaction R01256.
(9) L-Malyl-CoA <=> Glyoxylate. Reaction R00473.
(10) Glyoxylate <=> Glycine. Reaction R00588 (BTO02_16970, BTO02_22615, BTO02_24325), as in step 2 of reaction sequence 9.

Reaction sequence 10 (genes listed for only part of it):
(1) Phenylacetic acid <=> Phenylacetyl-CoA. ATP + Phenylacetic acid + CoA <=> AMP + Diphosphate + Phenylacetyl-CoA (R02539, EC 6.2.1.30). Catalysed by phenylacetate-CoA ligase: BTO02_18440.
(2) Phenylacetyl-CoA <=> 2-(1,2-Epoxy-1,2-dihydrophenyl)acetyl-CoA. Phenylacetyl-CoA + Oxygen + NADPH + H+ <=> 2-(1,2-Epoxy-1,2-dihydrophenyl)acetyl-CoA + H2O + NADP+ (R09838, EC 1.14.13.149). Catalysed by ring-1,2-phenylacetyl-CoA epoxidase subunit PaaA: BTO02_19285; ring-1,2-phenylacetyl-CoA epoxidase subunit PaaB: BTO02_19290; ring-1,2-phenylacetyl-CoA epoxidase subunit PaaC: BTO02_19295.
(3) 2-(1,2-Epoxy-1,2-dihydrophenyl)acetyl-CoA <=> 2-Oxepin-2(3H)-ylideneacetyl-CoA (R09837, EC 5.3.3.18). Catalysed by 2-(1,2-epoxy-1,2-dihydrophenyl)acetyl-CoA isomerase: BTO02_18430.
(4) 2-Oxepin-2(3H)-ylideneacetyl-CoA <=> 3-Oxo-5,6-dehydrosuberyl-CoA semialdehyde. Reaction R09836.
(5) 3-Oxo-5,6-dehydrosuberyl-CoA semialdehyde <=> 3-Oxo-5,6-dehydrosuberyl-CoA. Reaction R09820.
(6) 3-Oxo-5,6-dehydrosuberyl-CoA <=> 5-Carboxy-2-pentenoyl-CoA. 3-Oxo-5,6-dehydrosuberyl-CoA + CoA <=> 5-Carboxy-2-pentenoyl-CoA + Acetyl-CoA (R09839, EC 2.3.1.223). Catalysed by 2-(1,2-epoxy-1,2-dihydrophenyl)acetyl-CoA isomerase: BTO02_18430.
(7) 5-Carboxy-2-pentenoyl-CoA <=> (3S)-3-Hydroxyadipyl-CoA. 5-Carboxy-2-pentenoyl-CoA + H2O <=> (3S)-3-Hydroxyadipyl-CoA (R06942, EC 4.2.1.17). Catalysed by enoyl-CoA hydratase: BTO02_18420.
(8) (3S)-3-Hydroxyadipyl-CoA <=> 3-Oxoadipyl-CoA. (3S)-3-Hydroxyadipyl-CoA + NAD+ <=> 3-Oxoadipyl-CoA + NADH + H+ (R06941, EC 1.1.1.157). Catalysed by 3-hydroxybutyryl-CoA dehydrogenase: BTO02_14255.
(9) 3-Oxoadipyl-CoA <=> Succinyl-CoA. Succinyl-CoA + Acetyl-CoA <=> CoA + 3-Oxoadipyl-CoA (R00829, EC 2.3.1.16, 2.3.1.174). Catalysed by acetyl-CoA acyltransferase: BTO02_03040; 3-oxoadipyl-CoA thiolase: BTO02_32465.

Reaction sequence 11 (genes listed for only part of it):
(1) D-Galacturonate <=> D-Tagaturonate. Reaction R01983.
(2) D-Tagaturonate <=> D-Altronate. D-Altronate + NAD+ <=> D-Tagaturonate + NADH + H+ (R02555, EC 1.1.1.58). Catalysed by tagaturonate reductase: BTO02_05510.
(3) D-Altronate <=> 2-Dehydro-3-deoxy-D-gluconate. D-Altronate <=> 2-Dehydro-3-deoxy-D-gluconate + H2O (R01540, EC 4.2.1.7). Catalysed by altronate dehydratase large subunit: BTO02_20905.
(4) 2-Dehydro-3-deoxy-D-gluconate <=> 2-Dehydro-3-deoxy-6-phospho-D-gluconate. ATP + 2-Dehydro-3-deoxy-D-gluconate <=> ADP + 2-Dehydro-3-deoxy-6-phospho-D-gluconate (R01541, EC 2.7.1.45). Catalysed by 2-dehydro-3-deoxygluconokinase: BTO02_05500, BTO02_12465.
(5) 2-Dehydro-3-deoxy-6-phospho-D-gluconate <=> Pyruvate + D-Glyceraldehyde 3-phosphate. Reaction R05605 (BTO02_17840), as in step 4 of reaction sequence 4.

Reaction sequence 12 (genes listed for only part of it):
(1) S,S-Dimethyl-beta-propiothetin <=> 3-(Methylthio)propanoate. Reaction R10333.
(2) 3-(Methylthio)propanoate <=> 3-(Methylthio)propanoyl-CoA. ATP + 3-(Methylthio)propanoate + CoA <=> AMP + Diphosphate + 3-(Methylthio)propanoyl-CoA (R10820, EC 6.2.1.44). Catalysed by 3-(methylthio)propionyl---CoA ligase: BTO02_27080.
(3) 3-(Methylthio)propanoyl-CoA <=> 3-(Methylthio)acryloyl-CoA. 3-(Methylthio)propanoyl-CoA + Acceptor <=> 3-(Methylthio)acryloyl-CoA + Reduced acceptor (R11130, EC 1.3.99.41). Catalysed by 3-(methylsulfanyl)propanoyl-CoA dehydrogenase: BTO02_03030, BTO02_15605.
(4) 3-(Methylthio)acryloyl-CoA <=> Methanethiol + Acetaldehyde. Reaction R10936.

Further reactions:
- Acetyl-CoA <=> Malonyl-CoA. ATP + Acetyl-CoA + HCO3- <=> ADP + Orthophosphate + Malonyl-CoA (R00742, EC 6.4.1.2). Catalysed by acetyl-CoA carboxylase, biotin carboxylase subunit: BTO02_18085; acetyl-CoA carboxylase carboxyl transferase subunit alpha: BTO02_09430; acetyl-CoA carboxylase carboxyl transferase subunit beta: BTO02_20475.
- 3-Hydroxypropionyl-CoA <=> Propenoyl-CoA. 3-Hydroxypropionyl-CoA <=> Propenoyl-CoA + H2O (R03045, EC 4.2.1.17). Catalysed by enoyl-CoA hydratase: BTO02_18420.
- (R)-Methylmalonyl-CoA <=> Succinyl-CoA (R00833, EC 5.4.99.2). Catalysed by methylmalonyl-CoA mutase: BTO02_28940.
- 3-Methylfumaryl-CoA <=> (3S)-Citramalyl-CoA. 3-Methylfumaryl-CoA + H2O <=> (3S)-Citramalyl-CoA (R09282, EC 4.2.1.153). Catalysed by 3-methylfumaryl-CoA hydratase: BTO02_26490.
- Crotonoyl-CoA <=> (S)-3-Hydroxybutanoyl-CoA. (S)-3-Hydroxybutanoyl-CoA <=> Crotonoyl-CoA + H2O (R03026, EC 4.2.1.17). Catalysed by enoyl-CoA hydratase: BTO02_18420.
- (S)-3-Hydroxybutanoyl-CoA <=> Acetoacetyl-CoA. (S)-3-Hydroxybutanoyl-CoA + NAD+ <=> Acetoacetyl-CoA + NADH + H+ (R01975, EC 1.1.1.35). Catalysed by 3-hydroxyacyl-CoA dehydrogenase: BTO02_03035, BTO02_12140.
- Acetoacetyl-CoA <=> Acetyl-CoA. 2 Acetyl-CoA <=> CoA + Acetoacetyl-CoA (R00238, EC 2.3.1.16, 2.3.1.9). Catalysed by acetyl-CoA C-acetyltransferase: BTO02_02010, BTO02_12460, BTO02_12495, BTO02_24690; acetyl-CoA acyltransferase: BTO02_03040.
- 2-Hydroxymuconate <=> gamma-Oxalocrotonate (R03966, EC 5.3.2.6). Catalysed by 4-oxalocrotonate tautomerase: BTO02_06480, BTO02_11180, BTO02_26095, BTO02_28070.
- 2-Hydroxy-5-methyl-cis,cis-muconate <=> 2-Oxo-5-methyl-cis-muconate (R05389, EC 5.3.2.6). Catalysed by 4-oxalocrotonate tautomerase: BTO02_06480, BTO02_11180, BTO02_26095, BTO02_28070.
- Acetoacetyl-CoA <=> (R)-3-Hydroxybutanoyl-CoA. (R)-3-Hydroxybutanoyl-CoA + NADP+ <=> Acetoacetyl-CoA + NADPH + H+ (R01977, EC 1.1.1.36). Catalysed by acetoacetyl-CoA reductase: BTO02_12490, BTO02_28770.
- (R)-3-Hydroxybutanoyl-CoA <=> Crotonoyl-CoA. (R)-3-Hydroxybutanoyl-CoA <=> Crotonoyl-CoA + H2O (R03027, EC 4.2.1.55). Catalysed by 3-hydroxybutyryl-CoA dehydratase: BTO02_25460.
- Crotonoyl-CoA <=> (2S)-Ethylmalonyl-CoA. (2S)-Ethylmalonyl-CoA + NADP+ <=> Crotonoyl-CoA + CO2 + NADPH + H+ (R09291, EC 1.3.1.85). Catalysed by crotonyl-CoA carboxylase/reductase: BTO02_25445.
- Oxaloacetate + Acetyl-CoA <=> Citrate. Citrate + CoA <=> Acetyl-CoA + H2O + Oxaloacetate (R00351, EC 2.3.3.1, 2.3.3.5). Catalysed by citrate synthase: BTO02_03965, BTO02_20600, BTO02_31595; 2-methylcitrate synthase: BTO02_20645, BTO02_30060.
- Isocitrate <=> Oxalosuccinate. Isocitrate + NADP+ <=> Oxalosuccinate + NADPH + H+ (R01899, EC 1.1.1.42). Catalysed by isocitrate dehydrogenase: BTO02_04050, BTO02_11325.
- Oxalosuccinate <=> 2-Oxoglutarate. Oxalosuccinate <=> 2-Oxoglutarate + CO2 (R00268, EC 1.1.1.42). Catalysed by isocitrate dehydrogenase: BTO02_04050, BTO02_11325.
- 2-Oxoglutarate <=> L-Glutamate. L-Glutamate + NADP+ + H2O <=> 2-Oxoglutarate + Ammonia + NADPH + H+ (R00248, EC 1.4.1.13, 1.4.1.3). Catalysed by glutamate dehydrogenase (NAD(P)+): BTO02_17815; glutamate synthase (NADPH) large chain: BTO02_18885; glutamate synthase (NADPH) small chain: gltD (BTO02_18880).
- 5-Oxopentanoate <=> Glutarate. 5-Oxopentanoate + NAD+ + H2O <=> Glutarate + NADH + H+ (R02401, EC 1.2.1.20). Catalysed by succinate-semialdehyde dehydrogenase / glutarate-semialdehyde dehydrogenase: gabD (BTO02_10155), BTO02_11480, BTO02_25070.
- Glutaryl-CoA <=> Crotonoyl-CoA. Glutaryl-CoA + Electron-transferring flavoprotein <=> Crotonoyl-CoA + Reduced electron-transferring flavoprotein + CO2 (R02488, EC 1.3.8.6). Catalysed by glutaryl-CoA dehydrogenase: BTO02_17030.
- L-Lysine <=> D-Lysine (R00460, EC 5.1.1.10). Catalysed by amino-acid racemase: BTO02_08965.
- D-Lysine <=> 6-Amino-2-oxohexanoate (R13034). Catalysed by D-lysine oxidase: BTO02_31705.
- Delta1-Piperideine-2-carboxylate <=> L-Pipecolate. L-Pipecolate + NADP+ <=> Delta1-Piperideine-2-carboxylate + NADPH + H+ (R02203, EC 1.5.1.1). Catalysed by 1-piperideine-2-carboxylate/1-pyrroline-2-carboxylate reductase [NAD(P)H]: BTO02_28190.
- trans-Cinnamate <=> cis-3-(3-Carboxyethenyl)-3,5-cyclohexadiene-1,2-diol. trans-Cinnamate + Oxygen + NADH + H+ <=> cis-3-(3-Carboxyethenyl)-3,5-cyclohexadiene-1,2-diol + NAD+ (R06783, EC 1.14.12.19). Catalysed by 3-phenylpropionate/trans-cinnamate dioxygenase ferredoxin reductase component: BTO02_26020.
- CO2 <=> Formylmethanofuran. Formylmethanofuran + 2 Oxidized ferredoxin + H2O <=> Methanofuran + 2 Reduced ferredoxin + CO2 + 2 H+ (R03015, EC 1.2.7.12). Catalysed by formylmethanofuran dehydrogenase subunit A: BTO02_23525; formylmethanofuran dehydrogenase subunit B: BTO02_23530; formylmethanofuran dehydrogenase subunit C: BTO02_23515.
- Formylmethanofuran <=> 5-Formyl-5,6,7,8-tetrahydromethanopterin. Formylmethanofuran + 5,6,7,8-Tetrahydromethanopterin <=> Methanofuran + 5-Formyl-5,6,7,8-tetrahydromethanopterin (R03390, EC 2.3.1.101). Catalysed by formylmethanofuran--tetrahydromethanopterin N-formyltransferase: BTO02_23520.
- 5-Formyl-5,6,7,8-tetrahydromethanopterin <=> 5,10-Methenyltetrahydromethanopterin. 5,10-Methenyltetrahydromethanopterin + H2O <=> 5-Formyl-5,6,7,8-tetrahydromethanopterin + H+ (R03464, EC 3.5.4.27). Catalysed by methenyltetrahydromethanopterin cyclohydrolase: BTO02_24125.
- Acetate <=> Acetyl-CoA. ATP + Acetate + CoA <=> AMP + Diphosphate + Acetyl-CoA (R00235, EC 6.2.1.1). Catalysed by acetyl-CoA synthetase: BTO02_14005, BTO02_19585, BTO02_31640.
- 10-Formyltetrahydrofolate <=> 5,10-Methenyltetrahydrofolate. 5,10-Methenyltetrahydrofolate + H2O <=> 10-Formyltetrahydrofolate + H+ (R01655, EC 3.5.4.9). Catalysed by methylenetetrahydrofolate dehydrogenase (NADP+) / methenyltetrahydrofolate cyclohydrolase: BTO02_08985.
- 5,10-Methenyltetrahydrofolate <=> 5,10-Methylenetetrahydrofolate. 5,10-Methylenetetrahydrofolate + NADP+ <=> 5,10-Methenyltetrahydrofolate + NADPH (R01220, EC 1.5.1.5). Catalysed by methylenetetrahydrofolate dehydrogenase (NADP+) / methenyltetrahydrofolate cyclohydrolase: BTO02_08985.
- 5,10-Methylenetetrahydrofolate <=> 5-Methyltetrahydrofolate. 5-Methyltetrahydrofolate + NAD+ <=> 5,10-Methylenetetrahydrofolate + NADH + H+ (R07168, EC 1.5.1.54). Catalysed by methylenetetrahydrofolate reductase (NADH): BTO02_19745.
- Nicotinate <=> 6-Hydroxynicotinate. Nicotinate + H2O + 2 Ferricytochrome <=> 6-Hydroxynicotinate + 2 Ferrocytochrome + 2 H+ (R09473, EC 1.17.2.1). Catalysed by nicotinate dehydrogenase subunit A: BTO02_16650, BTO02_29305; nicotinate dehydrogenase subunit B: BTO02_16645.
- Maleic acid <=> Fumarate (R01087, EC 5.2.1.1). Catalysed by maleate isomerase: BTO02_06295.

Name of this pathway: Microbial metabolism in diverse environments - Paraburkholderia sp. SOS3
KEGG pathway para01120
Class: Pathway map
